# Cardiolipin Biosynthesis CL(12:0/i-12:0/16:0/16:0) (PW194399)

Organism: Homo sapiens
Category: Metabolic

## Summary
Cardiolipin (CL) is an important component of the inner mitochondrial membrane where it constitutes about 20% of the total lipid composition. It is essential for the optimal function of numerous enzymes that are involved in mitochondrial energy metabolism (Wikipedia). Cardiolipin biosynthesis occurs mainly in the mitochondria, but there also exists an alternative synthesis route for CDP-diacylglycerol that takes place in the endoplasmic reticulum. This second route may supplement this pathway. All membrane-localized enzymes are coloured dark green in the image. First, dihydroxyacetone phosphate (or glycerone phosphate) from glycolysis is used by the cytosolic enzyme glycerol-3-phosphate dehydrogenase [NAD(+)] to synthesize sn-glycerol 3-phosphate. Second, the mitochondrial outer membrane enzyme glycerol-3-phosphate acyltransferase esterifies an acyl-group to the sn-1 position of sn-glycerol 3-phosphate to form 1-acyl-sn-glycerol 3-phosphate (lysophosphatidic acid or LPA). Third, the enzyme 1-acyl-sn-glycerol-3-phosphate acyltransferase converts LPA into phosphatidic acid (PA or 1,2-diacyl-sn-glycerol 3-phosphate) by esterifying an acyl-group to the sn-2 position of the glycerol backbone. PA is then transferred to the inner mitochondrial membrane to continue cardiolipin synthesis. Fourth, magnesium-dependent phosphatidate cytidylyltransferase catalyzes the conversion of PA into CDP-diacylglycerol. Fifth, CDP-diacylglycerol--glycerol-3-phosphate 3-phosphatidyltransferase synthesizes phosphatidylglycerophosphate (PGP). Sixth, phosphatidylglycerophosphatase and protein-tyrosine phosphatase dephosphorylates PGP to form phosphatidylglycerol (PG). Last, cardiolipin synthase catalyzes the synthesis of cardiolipin by transferring a phosphatidyl group from a second CDP-diacylglycerol to PG. It requires a divalent metal cation cofactor.

## Proteins
Glycerol-3-phosphate dehydrogenase [NAD(+)], cytoplasmic (GPD1, P21695); 1-Acyl-sn-glycerol-3-phosphate acyltransferase epsilon (AGPAT5, Q9NUQ2); Phosphatidate cytidylyltransferase 2 (CDS2, O95674); CDP-diacylglycerol--glycerol-3-phosphate 3-phosphatidyltransferase, mitochondrial (PGS1, Q32NB8); Phosphatidylglycerophosphatase and protein-tyrosine phosphatase 1 (PTPMT1, Q8WUK0); Cardiolipin synthase (CRLS1, Q9UJA2); Glycerol-3-phosphate acyltransferase

## Genes in the diagram
GPAM

## Metabolites
CDP-DG(16:0/16:0); Coenzyme A; Cytidine monophosphate; Cytidine triphosphate; Dihydroxyacetone phosphate; Glycerol 3-phosphate; Hydrogen Ion; Isododecanoyl-CoA; Lauroyl-CoA; LysoPA(12:0/0:0); NAD; NADH; PG(16:0/16:0); Phosphate; Pyrophosphate; Water

## Reactions among these elements
1. Dihydroxyacetone phosphate + NADH => Glycerol 3-phosphate + NAD; enzyme: Glycerol-3-phosphate dehydrogenase [NAD(+)], cytoplasmic (GPD1)
2. Lauroyl-CoA + Glycerol 3-phosphate => Coenzyme A + LysoPA(12:0/0:0); enzyme: Glycerol-3-phosphate acyltransferase (GPAM), glycerol-3-phosphate acyltransferase

## References
PMID 16678169, PMID 21173190, PMID 22409430, PMID 16460752